Biosynthesis of cofactors - Pistacia vera (pistachio) (part 2 of 2)
KEGG pathway pvy01240
Organism: Pistacia vera (pistachio) (Eukaryotes > Plants > Eudicots > Sumac family)
The steps and any description are KEGG's general ones. This genome's genes are matched to them by orthology.

## Lipoic acid biosynthesis, plants and bacteria, octanoyl-ACP => dihydrolipoyl-E2/H (module M00881, complete in this genome)
(2) [Lipoyl-carrier protein E2]-N6-octanoyl-L-lysine => Enzyme N6-(dihydrolipoyl)lysine. [Lipoyl-carrier protein E2]-N6-octanoyl-L-lysine + [Fe-S] cluster scaffold protein carrying a [4Fe-4S]2+ cluster + 2 S-Adenosyl-L-methionine + 2 Reduced [2Fe-2S] ferredoxin + 8 H+ <=> Enzyme N6-(dihydrolipoyl)lysine + [Fe-S] cluster scaffold protein + 2 Hydrogen sulfide + 4 Fe2+ + 2 L-Methionine + 2 5'-Deoxyadenosine + 2 Oxidized [2Fe-2S] ferredoxin (R12423, EC 2.8.1.8). Catalysed by lipoyl synthase: 116126210, 116129120.
(3) From the substrate of step 1: Octanoyl-[acp] => [Glycine cleavage system H]-N6-octanoyl-L-lysine. Octanoyl-[acp] + Glycine cleavage system H <=> [Glycine cleavage system H]-N6-octanoyl-L-lysine + Acyl-carrier protein (R12428, EC 2.3.1.181). Catalysed by lipoyl(octanoyl) transferase: 116110626; lipoyl(octanoyl) transferase 2: 116141368.
(4) [Glycine cleavage system H]-N6-octanoyl-L-lysine => Dihydrolipoylprotein. [Glycine cleavage system H]-N6-octanoyl-L-lysine + [Fe-S] cluster scaffold protein carrying a [4Fe-4S]2+ cluster + 2 S-Adenosyl-L-methionine + 2 Reduced [2Fe-2S] ferredoxin + 8 H+ <=> Dihydrolipoylprotein + [Fe-S] cluster scaffold protein + 2 Hydrogen sulfide + 4 Fe2+ + 2 L-Methionine + 2 5'-Deoxyadenosine + 2 Oxidized [2Fe-2S] ferredoxin (R12424, EC 2.8.1.8). Catalysed by lipoyl synthase: 116126210, 116129120.

## Glutathione biosynthesis, glutamate => glutathione (module M00118, complete in this genome)
(1) L-Glutamate => gamma-L-Glutamyl-L-cysteine. ATP + L-Glutamate + L-Cysteine <=> ADP + Orthophosphate + gamma-L-Glutamyl-L-cysteine (R00894, EC 6.3.2.2). Catalysed by glutamate---cysteine ligase: 116136910, 116136964.
(2) gamma-L-Glutamyl-L-cysteine => Glutathione. ATP + gamma-L-Glutamyl-L-cysteine + Glycine <=> ADP + Orthophosphate + Glutathione (R00497, EC 6.3.2.3). Catalysed by glutathione synthase: 116119802, 116134865.

## Plastoquinone biosynthesis, homogentisate + solanesyl-PP => plastoquinol (module M00933, complete in this genome)
(1) Homogentisate + all-trans-Nonaprenyl diphosphate => 2-Methyl-6-solanyl-1,4-benzoquinol. Homogentisate + all-trans-Nonaprenyl diphosphate <=> 2-Methyl-6-solanyl-1,4-benzoquinol + Diphosphate + CO2 (R08782, EC 2.5.1.117). Catalysed by homogentisate solanesyltransferase: 116123782, 116141098.
(2) 2-Methyl-6-solanyl-1,4-benzoquinol => Plastoquinol-9. S-Adenosyl-L-methionine + 2-Methyl-6-solanyl-1,4-benzoquinol <=> S-Adenosyl-L-homocysteine + Plastoquinol-9 (R10709, EC 2.1.1.295). Catalysed by MPBQ/MSBQ methyltransferase: 116131110, 116145854, 116146149.

## Pimeloyl-ACP biosynthesis, BioC-BioH pathway, malonyl-ACP => pimeloyl-ACP (module M00572, partly present)
(1) Malonyl-[acyl-carrier protein] => Malonyl-[acp] methyl ester. Reaction R09543. No gene is listed for this step.
(2) Malonyl-[acp] methyl ester => 3-Ketoglutaryl-[acp] methyl ester. Malonyl-[acp] methyl ester + Malonyl-[acyl-carrier protein] <=> 3-Ketoglutaryl-[acp] methyl ester + CO2 + Acyl-carrier protein (R10115, EC 2.3.1.179). Catalysed by 3-oxoacyl-[acyl-carrier-protein] synthase II: 116112508, 116117966, 116118412, 116120278, 116130937, 116130942, 116138070, 116139392.
(3) 3-Ketoglutaryl-[acp] methyl ester => 3-Hydroxyglutaryl-[acp] methyl ester. 3-Ketoglutaryl-[acp] methyl ester + NADPH + H+ <=> 3-Hydroxyglutaryl-[acp] methyl ester + NADP+ (R10116, EC 1.1.1.100). Catalysed by 3-oxoacyl-[acyl-carrier protein] reductase: 116113569, 116123113, 116123126, 116128344, 116128417.
(4) 3-Hydroxyglutaryl-[acp] methyl ester => Enoylglutaryl-[acp] methyl ester. 3-Hydroxyglutaryl-[acp] methyl ester <=> Enoylglutaryl-[acp] methyl ester + H2O (R10117, EC 4.2.1.59). Catalysed by 3-hydroxyacyl-[acyl-carrier-protein] dehydratase: 116109099.
(5) Enoylglutaryl-[acp] methyl ester => Glutaryl-[acp] methyl ester. Enoylglutaryl-[acp] methyl ester + NADPH + H+ <=> Glutaryl-[acp] methyl ester + NADP+ (R10118, EC 1.3.1.10). Catalysed by enoyl-[acyl-carrier protein] reductase I: 116136622, 116141706.
(6) Glutaryl-[acp] methyl ester => 3-Ketopimeloyl-[acp] methyl ester. Glutaryl-[acp] methyl ester + Malonyl-[acyl-carrier protein] <=> 3-Ketopimeloyl-[acp] methyl ester + CO2 + Acyl-carrier protein (R10119, EC 2.3.1.179). Catalysed by 3-oxoacyl-[acyl-carrier-protein] synthase II: 116112508, 116117966, 116118412, 116120278, 116130937, 116130942, 116138070, 116139392.
(7) 3-Ketopimeloyl-[acp] methyl ester => 3-Hydroxypimeloyl-[acp] methyl ester. 3-Ketopimeloyl-[acp] methyl ester + NADPH + H+ <=> 3-Hydroxypimeloyl-[acp] methyl ester + NADP+ (R10120, EC 1.1.1.100). Catalysed by 3-oxoacyl-[acyl-carrier protein] reductase: 116113569, 116123113, 116123126, 116128344, 116128417.
(8) 3-Hydroxypimeloyl-[acp] methyl ester => Enoylpimeloyl-[acp] methyl ester. 3-Hydroxypimeloyl-[acp] methyl ester <=> Enoylpimeloyl-[acp] methyl ester + H2O (R10121, EC 4.2.1.59). Catalysed by 3-hydroxyacyl-[acyl-carrier-protein] dehydratase: 116109099.
(9) Enoylpimeloyl-[acp] methyl ester => Pimeloyl-[acyl-carrier protein] methyl ester. Enoylpimeloyl-[acp] methyl ester + NADPH + H+ <=> Pimeloyl-[acyl-carrier protein] methyl ester + NADP+ (R10122, EC 1.3.1.10). Catalysed by enoyl-[acyl-carrier protein] reductase I: 116136622, 116141706.
(10) Pimeloyl-[acyl-carrier protein] methyl ester => Pimeloyl-[acyl-carrier protein]. Reaction R09725. No gene is listed for this step.

## Heme biosynthesis, bacteria, glutamyl-tRNA => coproporphyrin III => heme (module M00926, partly present)
(1) L-Glutamyl-tRNA(Glu) => (S)-4-Amino-5-oxopentanoate. Reaction R04109 (116137683), as in step 2 of module M00121.
(2) (S)-4-Amino-5-oxopentanoate => 5-Aminolevulinate. Reaction R02272 (116135750), as in step 3 of module M00121.
(3) 5-Aminolevulinate => Porphobilinogen. Reaction R00036 (116131601), as in step 4 of module M00121.
(4) Porphobilinogen => Hydroxymethylbilane. Reaction R00084 (116130802), as in step 5 of module M00121.
(5) Hydroxymethylbilane => Uroporphyrinogen III. Reaction R03165 (116131917, 116131971), as in step 6 of module M00121.
(6) Uroporphyrinogen III => Coproporphyrinogen III. Reaction R03197 (116109283, 116129680), as in step 7 of module M00121.
(7) Coproporphyrinogen III => Coproporphyrin III. Coproporphyrinogen III + 3 Oxygen <=> Coproporphyrin III + 3 Hydrogen peroxide (R04178, EC 1.3.3.15). Catalysed by protoporphyrinogen/coproporphyrinogen III oxidase: 116140647, 116143289.
(8) Coproporphyrin III => Fe-coproporphyrin III. Fe-coproporphyrin III + 2 H+ <=> Coproporphyrin III + Fe2+ (R11329, EC 4.99.1.9). Catalysed by protoporphyrin/coproporphyrin ferrochelatase: 116123290, 116129811, 116135109, 116143966.
(9) Fe-coproporphyrin III => Heme. Reaction R11522. No gene is listed for this step.

## Siroheme biosynthesis, glutamyl-tRNA => siroheme (module M00846, partly present)
(1) L-Glutamyl-tRNA(Glu) => (S)-4-Amino-5-oxopentanoate. Reaction R04109 (116137683), as in step 2 of module M00121.
(2) (S)-4-Amino-5-oxopentanoate => 5-Aminolevulinate. Reaction R02272 (116135750), as in step 3 of module M00121.
(3) 5-Aminolevulinate => Porphobilinogen. Reaction R00036 (116131601), as in step 4 of module M00121.
(4) Porphobilinogen => Hydroxymethylbilane. Reaction R00084 (116130802), as in step 5 of module M00121.
(5) Hydroxymethylbilane => Uroporphyrinogen III. Reaction R03165 (116131917, 116131971), as in step 6 of module M00121.
(6) Uroporphyrinogen III => Precorrin 2. 2 S-Adenosyl-L-methionine + Uroporphyrinogen III <=> 2 S-Adenosyl-L-homocysteine + Precorrin 2 (R03194, EC 2.1.1.107). Catalysed by uroporphyrin-III C-methyltransferase: 116113938, 116123014.
(7) Precorrin 2 => Sirohydrochlorin. Reaction R03947. No gene is listed for this step.
(8) Sirohydrochlorin => Siroheme. Siroheme + 2 H+ <=> Fe2+ + Sirohydrochlorin (R02864, EC 4.99.1.4). Catalysed by sirohydrochlorin ferrochelatase: 116145138, 116145299.

## Ubiquinone biosynthesis, eukaryotes, 4-hydroxybenzoate + polyprenyl-PP => ubiquinone (module M00128, partly present)
(1) 4-Hydroxybenzoate + all-trans-Polyprenyl diphosphate => 4-Hydroxy-3-polyprenylbenzoate. all-trans-Polyprenyl diphosphate + 4-Hydroxybenzoate <=> 4-Hydroxy-3-polyprenylbenzoate + Diphosphate (R05000, EC 2.5.1.39). Catalysed by 4-hydroxybenzoate polyprenyltransferase: 116130864.
(2) 4-Hydroxy-3-polyprenylbenzoate => 3,4-Dihydroxy-5-polyprenylbenzoate. 4-Hydroxy-3-polyprenylbenzoate + 2 Reduced [2Fe-2S] ferredoxin + Oxygen + 2 H+ <=> 3,4-Dihydroxy-5-polyprenylbenzoate + 2 Oxidized [2Fe-2S] ferredoxin + H2O (R08770, EC 1.14.15.45). Catalysed by 4-hydroxy-3-polyprenylbenzoate 5-hydroxylase / 2-methoxy-6-polyprenylphenol 4-hydroxylase: 116143039.
(3) 3,4-Dihydroxy-5-polyprenylbenzoate => 3-Methoxy-4-hydroxy-5-polyprenylbenzoate. 3,4-Dihydroxy-5-polyprenylbenzoate + S-Adenosyl-L-methionine <=> 3-Methoxy-4-hydroxy-5-polyprenylbenzoate + S-Adenosyl-L-homocysteine (R08771, EC 2.1.1.114). Catalysed by polyprenyldihydroxybenzoate methyltransferase / 3-demethylubiquinol 3-O-methyltransferase: 116116092.
(4) 3-Methoxy-4-hydroxy-5-polyprenylbenzoate => 2-Polyprenyl-6-methoxyphenol. 3-Methoxy-4-hydroxy-5-polyprenylbenzoate <=> 2-Polyprenyl-6-methoxyphenol + CO2 (R08772, EC 4.1.1.130). Catalysed by 4-hydroxy-3-methoxy-5-polyprenylbenzoate decarboxylase: 116125853.
(5) 2-Polyprenyl-6-methoxyphenol => 2-Methoxy-6-all-trans-polyprenyl-1,4-benzoquinol. 2-Polyprenyl-6-methoxyphenol + 2 Reduced [2Fe-2S] ferredoxin + Oxygen + 2 H+ <=> 2-Methoxy-6-all-trans-polyprenyl-1,4-benzoquinol + 2 Oxidized [2Fe-2S] ferredoxin + H2O (R13426, EC 1.14.15.46). Catalysed by 4-hydroxy-3-polyprenylbenzoate 5-hydroxylase / 2-methoxy-6-polyprenylphenol 4-hydroxylase: 116143039.
(6) 2-Methoxy-6-all-trans-polyprenyl-1,4-benzoquinol => 5-Methoxy-2-methyl-3-(all-trans-polyprenyl)benzene-1,4-diol. S-Adenosyl-L-methionine + 2-Methoxy-6-all-trans-polyprenyl-1,4-benzoquinol <=> S-Adenosyl-L-homocysteine + 5-Methoxy-2-methyl-3-(all-trans-polyprenyl)benzene-1,4-diol (R09737, EC 2.1.1.201). Catalysed by 2-methoxy-6-polyprenyl-1,4-benzoquinol methylase: 116129303.
(7) 5-Methoxy-2-methyl-3-(all-trans-polyprenyl)benzene-1,4-diol => 2-Polyprenyl-3-methyl-6-methoxy-1,4-benzoquinone. Reaction R13456. No gene is listed for this step.
(8) 2-Polyprenyl-3-methyl-6-methoxy-1,4-benzoquinone => 2-Polyprenyl-3-methyl-5-hydroxy-6-methoxy-1,4-benzoquinone. Reaction R13408. No gene is listed for this step.
(9) 2-Polyprenyl-3-methyl-5-hydroxy-6-methoxy-1,4-benzoquinone => Ubiquinone. 2-Polyprenyl-3-methyl-5-hydroxy-6-methoxy-1,4-benzoquinone + S-Adenosyl-L-methionine <=> Ubiquinone + S-Adenosyl-L-homocysteine (R08781, EC 2.1.1.64). Catalysed by polyprenyldihydroxybenzoate methyltransferase / 3-demethylubiquinol 3-O-methyltransferase: 116116092.

## Thiamine biosynthesis, plants, AIR (+ NAD+) => TMP/thiamine/TPP (module M00897, partly present)
(1) Glycine + NAD+ => ADP-5-ethyl-4-methylthiazole-2-carboxylate. NAD+ + Glycine + [Protein]-L-cysteine <=> ADP-5-ethyl-4-methylthiazole-2-carboxylate + Nicotinamide + [Protein]-dehydroalanine + 3 H2O (R10685, EC 2.4.2.60). Catalysed by cysteine-dependent adenosine diphosphate thiazole synthase: 116123427.
(2) ADP-5-ethyl-4-methylthiazole-2-carboxylate => 2-(2-Carboxy-4-methylthiazol-5-yl)ethyl phosphate. Reaction R10711. No gene is listed for this step.
(3) New starting compound: Aminoimidazole ribotide => 4-Amino-2-methyl-5-(phosphooxymethyl)pyrimidine. Reaction R03472. No gene is listed for this step.
(4) 4-Amino-2-methyl-5-(phosphooxymethyl)pyrimidine => 4-Amino-5-hydroxymethyl-2-methylpyrimidine diphosphate. ATP + 4-Amino-2-methyl-5-(phosphooxymethyl)pyrimidine <=> ADP + 4-Amino-5-hydroxymethyl-2-methylpyrimidine diphosphate (R04509, EC 2.7.4.7). Catalysed by hydroxymethylpyrimidine kinase / phosphomethylpyrimidine kinase / thiamine-phosphate diphosphorylase: 116130839.
(5) 4-Amino-5-hydroxymethyl-2-methylpyrimidine diphosphate + 2-(2-Carboxy-4-methylthiazol-5-yl)ethyl phosphate => Thiamin monophosphate. 4-Amino-5-hydroxymethyl-2-methylpyrimidine diphosphate + 2-(2-Carboxy-4-methylthiazol-5-yl)ethyl phosphate <=> Thiamin monophosphate + Diphosphate + CO2 (R10712, EC 2.5.1.3). Catalysed by hydroxymethylpyrimidine kinase / phosphomethylpyrimidine kinase / thiamine-phosphate diphosphorylase: 116130839.
(6) Thiamin monophosphate => Thiamine. Thiamin monophosphate + H2O <=> Thiamine + Orthophosphate (R02135, EC 3.1.3.100). Catalysed by thiamine phosphate phosphatase / amino-HMP aminohydrolase: 116127358, 116142540.
(7) Thiamine => Thiamin diphosphate. ATP + Thiamine <=> AMP + Thiamin diphosphate (R00619, EC 2.7.6.2). Catalysed by thiamine pyrophosphokinase: 116139028.

## Ascorbate biosynthesis, animals, glucose-1P => ascorbate (module M00129, partly present)
(1) D-Glucose 1-phosphate => UDP-glucose. UTP + D-Glucose 1-phosphate <=> Diphosphate + UDP-glucose (R00289, EC 2.7.7.9). Catalysed by UTP--glucose-1-phosphate uridylyltransferase: 116109366, 116134342.
(2) UDP-glucose => UDP-glucuronate. UDP-glucose + H2O + 2 NAD+ <=> UDP-glucuronate + 2 NADH + 2 H+ (R00286, EC 1.1.1.22). Catalysed by UDPglucose 6-dehydrogenase: 116115621, 116116788, 116124753, 116127859.
(3) UDP-glucuronate => beta-D-Glucuronoside. Reaction R01383. No gene is listed for this step.
(4) beta-D-Glucuronoside => D-Glucuronate. Reaction R01478. No gene is listed for this step.
(5) D-Glucuronate => L-Gulonate. L-Gulonate + NADP+ <=> D-Glucuronate + NADPH + H+ (R01481, EC 1.1.1.2). Catalysed by alcohol dehydrogenase (NADP+): 116111971, 116113983, 116114970, 116114971, 116114984, 116114986, 116114987, 116114988, 116143432.
(6) L-Gulonate => L-Gulono-1,4-lactone. Reaction R02933. No gene is listed for this step.
(7) L-Gulono-1,4-lactone => Ascorbate. L-Gulono-1,4-lactone + Oxygen <=> L-xylo-Hexulonolactone + Hydrogen peroxide (R03184, EC 1.1.3.8). Catalysed by L-gulonolactone oxidase: 116109016, 116114638. Then: Ascorbate <=> L-xylo-Hexulonolactone (R00647). Non-enzymatic. Alternatively: L-Gulono-1,4-lactone + Oxygen <=> Ascorbate + Hydrogen peroxide (R10053, EC 1.1.3.8). Catalysed by L-gulonolactone oxidase: 116109016, 116114638.

## Pantothenate biosynthesis, valine/L-aspartate => pantothenate (module M00119, partly present)
(1) L-Valine <=> 3-Methyl-2-oxobutanoic acid. L-Valine + 2-Oxoglutarate <=> 3-Methyl-2-oxobutanoic acid + L-Glutamate (R01214, EC 2.6.1.42). Catalysed by branched-chain amino acid aminotransferase: 116105151, 116105153, 116105155, 116105158, 116114929, 116114932, 116118290, 116119541, 116133654, 116145363.
(2) 3-Methyl-2-oxobutanoic acid => 2-Dehydropantoate. 5,10-Methylenetetrahydrofolate + 3-Methyl-2-oxobutanoic acid + H2O <=> Tetrahydrofolate + 2-Dehydropantoate (R01226, EC 2.1.2.11). Catalysed by 3-methyl-2-oxobutanoate hydroxymethyltransferase: 116119671.
(3) 2-Dehydropantoate => (R)-Pantoate. Reaction R02472. No gene is listed for this step.
(4) New starting compound: L-Aspartate => beta-Alanine. Reaction R00489. No gene is listed for this step.
(5) (R)-Pantoate + beta-Alanine => Pantothenate. ATP + (R)-Pantoate + beta-Alanine <=> AMP + Diphosphate + Pantothenate (R02473, EC 6.3.2.1). Catalysed by pantoate--beta-alanine ligase: 116136811.

## Further reactions
  2-Oxo-3-hydroxy-4-phosphobutanoate <=> O-Phospho-4-hydroxy-L-threonine. O-Phospho-4-hydroxy-L-threonine + 2-Oxoglutarate <=> 2-Oxo-3-hydroxy-4-phosphobutanoate + L-Glutamate (R05085, EC 2.6.1.52). Catalysed by phosphoserine aminotransferase: 116134487.
  Pyridoxine phosphate => Pyridoxal phosphate. Pyridoxine phosphate + Oxygen <=> Hydrogen peroxide + Pyridoxal phosphate (R00278, EC 1.4.3.5). Catalysed by pyridoxamine 5'-phosphate oxidase: 116111973, 116144286.
  L-Glutamine => Carbamoyl phosphate. 2 ATP + L-Glutamine + HCO3- + H2O <=> 2 ADP + Orthophosphate + L-Glutamate + Carbamoyl phosphate (R00575, EC 6.3.5.5). Catalysed by carbamoyl-phosphate synthase large subunit: 116139188, 116139189.
  Carbamoyl phosphate => N-Carbamoyl-L-aspartate. Carbamoyl phosphate + L-Aspartate <=> Orthophosphate + N-Carbamoyl-L-aspartate (R01397, EC 2.1.3.2). Catalysed by aspartate carbamoyltransferase catalytic subunit: 116105434, 116123899.
  N-Carbamoyl-L-aspartate => (S)-Dihydroorotate. (S)-Dihydroorotate + H2O <=> N-Carbamoyl-L-aspartate (R01993, EC 3.5.2.3). Catalysed by dihydroorotase: 116118112, 116122649, 116138733.
  (S)-Dihydroorotate => Orotate. (S)-Dihydroorotate + Quinone <=> Orotate + Hydroquinone (R01868, EC 1.3.5.2). Catalysed by dihydroorotate dehydrogenase: 116134043.
  Orotate + 5-Phospho-alpha-D-ribose 1-diphosphate => Orotidine 5'-phosphate. Orotidine 5'-phosphate + Diphosphate <=> Orotate + 5-Phospho-alpha-D-ribose 1-diphosphate (R01870, EC 2.4.2.10). Catalysed by uridine monophosphate synthetase: 116133341.
  Orotidine 5'-phosphate => UMP. Orotidine 5'-phosphate <=> UMP + CO2 (R00965, EC 4.1.1.23). Catalysed by uridine monophosphate synthetase: 116133341.
  3-Aminopropanal => beta-Alanine. 3-Aminopropanal + NAD+ + H2O <=> beta-Alanine + NADH + H+ (R00904, EC 1.2.1.3). Catalysed by aldehyde dehydrogenase (NAD+): 116108488, 116112922, 116118005, 116118956, 116121347, 116122879, 116131598, 116135665.
  8-Amino-7-(carboxyamino)nonanoate => Dethiobiotin. 8-Amino-7-(carboxyamino)nonanoate + ATP <=> Dethiobiotin + ADP + Orthophosphate (R12934, EC 6.3.3.3). Catalysed by bifunctional dethiobiotin synthetase / spermidine---8-amino-7-oxononanoate transaminase: 116111982.
  D-Ribose 5-phosphate + D-Glyceraldehyde 3-phosphate + L-Glutamine => Pyridoxal phosphate. D-Ribose 5-phosphate + D-Glyceraldehyde 3-phosphate + L-Glutamine <=> Pyridoxal phosphate + L-Glutamate + 3 H2O + Orthophosphate (R10089, EC 4.3.3.6). Catalysed by pyridoxal 5'-phosphate synthase pdxS subunit: 116110609, 116110611, 116115159, 116129462; pyridoxal 5'-phosphate synthase pdxT subunit: 116114445.
  Chorismate => 4-Amino-4-deoxychorismate. Chorismate + L-Glutamine <=> 4-Amino-4-deoxychorismate + L-Glutamate (R01716, EC 2.6.1.85). Catalysed by para-aminobenzoate synthetase: 116130055.
  4-Amino-4-deoxychorismate => 4-Aminobenzoate. 4-Amino-4-deoxychorismate <=> 4-Aminobenzoate + Pyruvate (R05553, EC 4.1.3.38). Catalysed by 4-amino-4-deoxychorismate lyase: 116114630, 116124920.
  Phylloquinone => Phylloquinol. Phylloquinone + NADH + H+ <=> Phylloquinol + NAD+ (R03816, EC 1.6.5.2). Catalysed by NAD(P)H dehydrogenase (quinone): 116107421, 116108387, 116108398, 116125476, 116129468, 116135104, 116139733, 116139955, 116139958.
  Heme => Heme O. Heme + H2O + trans,trans-Farnesyl diphosphate <=> Heme O + Diphosphate (R07411, EC 2.5.1.141). Catalysed by heme o synthase: 116122934.
  Heme O => Heme A. Heme O + H2O + 2 Acceptor <=> Heme A + 2 Reduced acceptor (R07412, EC 1.17.99.9). Catalysed by heme a synthase: 116104894, 116138920.
  GTP => 7,8-Dihydroneopterin 3'-triphosphate. GTP + H2O <=> 7,8-Dihydroneopterin 3'-triphosphate + Formate (R00424, EC 3.5.4.16). Catalysed by GTP cyclohydrolase IA: 116144260.
  4-Methyl-5-(2-phosphooxyethyl)thiazole + 4-Amino-5-hydroxymethyl-2-methylpyrimidine diphosphate => Thiamin monophosphate. 4-Amino-5-hydroxymethyl-2-methylpyrimidine diphosphate + 4-Methyl-5-(2-phosphooxyethyl)thiazole <=> Diphosphate + Thiamin monophosphate (R03223, EC 2.5.1.3). Catalysed by hydroxymethylpyrimidine kinase / phosphomethylpyrimidine kinase / thiamine-phosphate diphosphorylase: 116130839.
  Menaquinone => Menaquinol. Menaquinone + H+ + NADH <=> Menaquinol + NAD+ (R02964, EC 1.6.5.2). Catalysed by NAD(P)H dehydrogenase (quinone): 116107421, 116108387, 116108398, 116125476, 116129468, 116135104, 116139733, 116139955, 116139958.
  NAD+ => NADP+. ATP + NAD+ <=> ADP + NADP+ (R00104, EC 2.7.1.23). Catalysed by NAD+ kinase: 116124484, 116139722, 116140163, 116140167.
  Dihydrofolate <=> Folate. Dihydrofolate + NAD+ <=> Folate + NADH + H+ (R02235, EC 1.5.1.3). Catalysed by dihydrofolate reductase / thymidylate synthase: 116127617.
  Folate => Tetrahydrofolate. Tetrahydrofolate + 2 NAD+ <=> Folate + 2 NADH + 2 H+ (R00937, EC 1.5.1.3). Catalysed by dihydrofolate reductase / thymidylate synthase: 116127617.
  Tetrahydrofolate <=> THF-L-glutamate. ATP + Tetrahydrofolate + L-Glutamate <=> ADP + Orthophosphate + THF-L-glutamate (R00942, EC 6.3.2.17). Catalysed by folylpolyglutamate synthase: 116116844, 116116846, 116132477.
  Folate => Tetrahydrofolate. Tetrahydrofolate + 2 NADP+ <=> Folate + 2 NADPH + 2 H+ (R00940, EC 1.5.1.3). Catalysed by dihydrofolate reductase / thymidylate synthase: 116127617.
  Dihydrofolate <=> Folate. Dihydrofolate + NADP+ <=> Folate + NADPH + H+ (R02236, EC 1.5.1.3). Catalysed by dihydrofolate reductase / thymidylate synthase: 116127617.
  UDP-glucuronate <=> UDP-D-galacturonate (R01385, EC 5.1.3.6). Catalysed by UDP-glucuronate 4-epimerase: 116112229, 116117205, 116124301, 116128194, 116143757.
  4-Amino-5-hydroxymethyl-2-methylpyrimidine => 4-Amino-2-methyl-5-(phosphooxymethyl)pyrimidine. ATP + 4-Amino-5-hydroxymethyl-2-methylpyrimidine <=> ADP + 4-Amino-2-methyl-5-(phosphooxymethyl)pyrimidine (R03471, EC 2.7.1.49). Catalysed by hydroxymethylpyrimidine kinase / phosphomethylpyrimidine kinase / thiamine-phosphate diphosphorylase: 116130839.
  5-(2-Hydroxyethyl)-4-methylthiazole => 4-Methyl-5-(2-phosphooxyethyl)thiazole. ATP + 5-(2-Hydroxyethyl)-4-methylthiazole <=> ADP + 4-Methyl-5-(2-phosphooxyethyl)thiazole (R04448, EC 2.7.1.50). Catalysed by hydroxyethylthiazole kinase: 116142255.
  Enzyme N6-(dihydrolipoyl)lysine <=> Enzyme N6-(lipoyl)lysine. Enzyme N6-(dihydrolipoyl)lysine + NAD+ <=> Enzyme N6-(lipoyl)lysine + NADH + H+ (R07618, EC 1.8.1.4). Catalysed by dihydrolipoyl dehydrogenase: 116110904, 116122790, 116122832.
  Pyridoxal <=> Pyridoxal phosphate. Pyridoxal phosphate + H2O <=> Pyridoxal + Orthophosphate (R00173, EC 3.1.3.74). Catalysed by pyridoxal phosphate phosphatase PHOSPHO2: 116110303, 116115835, 116115860.
  Pyridoxal <=> Pyridoxal phosphate. ATP + Pyridoxal <=> ADP + Pyridoxal phosphate (R00174, EC 2.7.1.35). Catalysed by pyridoxine kinase: 116117583, 116134736.
  L-Methionine => S-Adenosyl-L-methionine. Orthophosphate + Diphosphate + S-Adenosyl-L-methionine <=> ATP + L-Methionine + H2O (R00177, EC 2.5.1.6). Catalysed by S-adenosylmethionine synthetase: 116110364, 116114404, 116119855, 116126056, 116137238, 116138672, 116144929, 116145678.
  Nicotinamide => Nicotinate. Nicotinamide + H2O <=> Nicotinate + Ammonia (R01268, EC 3.5.1.19). Catalysed by nicotinamidase: 116133653, 116146388; nicotinamidase: 116107820.
  Nicotinate => Nicotinate D-ribonucleotide. Nicotinate D-ribonucleotide + Diphosphate + ADP + Orthophosphate <=> Nicotinate + 5-Phospho-alpha-D-ribose 1-diphosphate + ATP + H2O + H+ (R01724, EC 6.3.4.21). Catalysed by nicotinate phosphoribosyltransferase: 116121980.
  Pyridoxine <=> Pyridoxine phosphate. ATP + Pyridoxine <=> ADP + Pyridoxine phosphate (R01909, EC 2.7.1.35). Catalysed by pyridoxine kinase: 116117583, 116134736.
  Pyridoxine <=> Pyridoxine phosphate. Pyridoxine + Orthophosphate <=> Pyridoxine phosphate + H2O (R01911, EC 3.1.3.74). Catalysed by pyridoxal phosphate phosphatase PHOSPHO2: 116110303, 116115835, 116115860.
  3-(4-Hydroxyphenyl)pyruvate => Homogentisate. 3-(4-Hydroxyphenyl)pyruvate + Oxygen <=> Homogentisate + CO2 (R02521, EC 1.13.11.27). Catalysed by 4-hydroxyphenylpyruvate dioxygenase: 116114947.
  L-Cysteine => [Enzyme]-S-sulfanylcysteine. [Enzyme]-cysteine + L-Cysteine <=> [Enzyme]-S-sulfanylcysteine + L-Alanine (R07460, EC 2.8.1.7). Catalysed by cysteine desulfurase: 116118532, 116133707.
  THF-polyglutamate <=> THF-polyglutamate. ATP + THF-polyglutamate(n) + L-Glutamate <=> ADP + Orthophosphate + THF-polyglutamate(n+1) (R04241, EC 6.3.2.17). Catalysed by folylpolyglutamate synthase: 116116844, 116116846, 116132477.
  THF-polyglutamate => Tetrahydrofolate. THF-polyglutamate + (n-1) H2O <=> Tetrahydrofolate + (n-1) L-Glutamate (R04242, EC 3.4.19.9). Catalysed by gamma-glutamyl hydrolase: 116115190, 116135797, 116137046.

## Modules complete in this genome
  Tocopherol/tocotorienol biosynthesis, homogentisate + phytyl/geranylgeranyl-PP => tocopherol/tocotorienol (M00112)
  Riboflavin biosynthesis, plants and bacteria, GTP => riboflavin/FMN/FAD (M00125)
  Tetrahydrofolate biosynthesis, GTP => THF (M00126)
  Adenine ribonucleotide biosynthesis, IMP => ADP,ATP (M00049)
  Pyrimidine ribonucleotide biosynthesis, UMP => UDP/UTP,CDP/CTP (M00052)
  C1-unit interconversion, prokaryotes (M00140)
  Ascorbate biosynthesis, plants, fructose-6P => ascorbate (M00114)
  NAD biosynthesis, aspartate => quinolinate => NAD (M00115)
  Glutathione biosynthesis, glutamate => glutathione (M00118)
  Coenzyme A biosynthesis, pantothenate => CoA (M00120)
  Heme biosynthesis, plants and bacteria, glutamate => heme (M00121)
  Biotin biosynthesis, pimeloyl-ACP/CoA => biotin (M00123)
  Lipoic acid biosynthesis, plants and bacteria, octanoyl-ACP => dihydrolipoyl-E2/H (M00881)
  Lipoic acid biosynthesis, eukaryotes, octanoyl-ACP => dihydrolipoyl-H (M00882)
  Molybdenum cofactor biosynthesis, GTP => molybdenum cofactor (M00880)
  Phylloquinone biosynthesis, chorismate (+ phytyl-PP) => phylloquinol (M00932)
  Plastoquinone biosynthesis, homogentisate + solanesyl-PP => plastoquinol (M00933)
  Pyridoxal phosphate biosynthesis, R5P + glyceraldehyde-3P + glutamine => pyridoxal-P (M00916)
